One subsystem of Lactobacillus reuteri TD1 (Tjmoutinho/Lactobacillus), a genome-scale metabolic model of Limosilactobacillus reuteri TD1: 11 reactions and 8 genes.
The model file names no subsystems; reactions are grouped by the subsystem or pathway that their identifiers have in BiGG, VMH, KEGG or MetaCyc, so a group may be only a fragment of its pathway.

- ATP + NAD <-> NADP + ADP + H+ in the cytosol. ATP:NAD+ 2'-phosphotransferase (EC 2.7.1.23), encoded by 1358027_._3_._peg_._594.
- H2O + Nicotinate ribonucleotide -> Phosphate + Nicotinate D-ribonucleoside in the cytosol. Nicotinate D-ribonucleotide phosphohydrolase (EC 3.1.3.5), encoded by 1358027_._3_._peg_._1070.
- Phosphate + Nicotinate D-ribonucleoside <-> H+ + Niacin + Ribose 1-phosphate in the cytosol. Nicotinate D-ribonucleoside:orthophosphate ribosyltransferase (EC 2.4.2.1), encoded by 1358027_._3_._peg_._117.
- PPi + Nicotinate ribonucleotide <-> PRPP + Niacin in the cytosol. Nicotinate D-ribonucleotide:diphosphate phosphoribosyltransferase (EC 2.4.2.11), encoded by 1358027_._3_._peg_._291.
- H+ + PRPP + Quinolinate -> CO2 + PPi + Nicotinate ribonucleotide in the cytosol. Nicotinate-nucleotide:pyrophosphate phosphoribosyltransferase (carboxylating) (EC 2.4.2.19), encoded by 1358027_._3_._peg_._1520.
- ATP + Nicotinate ribonucleotide <-> PPi + Deamido-NAD in the cytosol. ATP:nicotinamide-nucleotide adenylyltransferase (EC 2.7.7.1, 2.7.7.18), encoded by 1358027_._3_._peg_._1322 or 1358027_._3_._peg_._1322.
- ATP + NH3 + Deamido-NAD -> NAD + PPi + AMP + 2 H+ in the cytosol. deamido-NAD+:ammonia ligase (AMP-forming) (EC 6.3.1.5, 6.3.5.1), encoded by 1358027_._3_._peg_._292.
- Phosphate + N-Ribosylnicotinamide <-> H+ + Nicotinamide + Ribose 1-phosphate in the cytosol. N-Ribosylnicotinamide:orthophosphate ribosyltransferase (EC 2.4.2.1), encoded by 1358027_._3_._peg_._117.
- H2O + Nicotinamide ribonucleotide -> Phosphate + N-Ribosylnicotinamide in the cytosol. Nicotinamide ribonucleotide phosphohydrolase (EC 3.1.3.5), encoded by 1358027_._3_._peg_._1070.
- ATP + N-Ribosylnicotinamide <-> ADP + H+ + Nicotinamide ribonucleotide in the cytosol. ATP:N-ribosylnicotinamide 5'-phosphotransferase (EC 2.7.1.22), encoded by 1358027_._3_._peg_._789.
- ATP + Nicotinamide ribonucleotide <-> NAD + PPi in the cytosol. ATP:nicotinamide-nucleotide adenylyltransferase (EC 2.7.7.1, 2.7.7.18), encoded by 1358027_._3_._peg_._1322.

Subsystem: Nicotinate and nicotinamide metabolism